One subsystem of Lactobacillus rhamnosus PEL6 (Tjmoutinho/Lactobacillus), a genome-scale metabolic model of Lacticaseibacillus rhamnosus: 9 reactions and 11 genes.
The model file names no subsystems; reactions are grouped by the subsystem or pathway that their identifiers have in BiGG, VMH, KEGG or MetaCyc, so a group may be only a fragment of its pathway.

- ATP + Mevalonic acid <=> ADP + H+ + 5-phosphomevalonate in the cytosol. ATP:(R)-mevalonate 5-phosphotransferase (EC 2.7.1.36), encoded by 1457396_._3_._peg_._198 or 1457396_._3_._peg_._2828.
- ATP + H+ + 5-phosphomevalonate <=> ADP + 5-diphosphomevalonate in the cytosol. ATP:(R)-5-phosphomevalonate phosphotransferase (EC 2.7.4.2), encoded by 1457396_._3_._peg_._243.
- ATP + 5-diphosphomevalonate => ADP + Phosphate + CO2 + Isopentenyldiphosphate in the cytosol. ATP:(R)-5-diphosphomevalonate carboxy-lyase (adding ATP; isopentenyl-diphosphate-forming) (EC 4.1.1.33), encoded by 1457396_._3_._peg_._199.
- Isopentenyldiphosphate + Farnesyldiphosphate => PPi + H+ + Geranylgeranyl diphosphate in the cytosol. trans,trans-Farnesyl-diphosphate:isopentenyl-diphosphate farnesyltranstransferase (EC 2.5.1.29), encoded by (1457396_._3_._peg_._2606 or 1457396_._3_._peg_._629) or 1457396_._3_._peg_._628.
- Isopentenyldiphosphate <=> DMAPP in the cytosol. Isopentenyl-diphosphate delta3-delta2-isomerase (EC 5.3.3.2), encoded by 1457396_._3_._peg_._200.
- Isopentenyldiphosphate + DMAPP => PPi + H+ + Geranyldiphosphate in the cytosol. Dimethylallyl-diphosphate:isopentenyl-diphosphate (EC 2.5.1.1), encoded by 1457396_._3_._peg_._1477.
- Isopentenyldiphosphate + Geranyldiphosphate => PPi + H+ + Farnesyldiphosphate in the cytosol. Geranyl-diphosphate:isopentenyl-diphosphate geranyltrans-transferase (EC 2.5.1.10), encoded by 1457396_._3_._peg_._1477 or 1457396_._3_._peg_._1477.
- 8 Isopentenyldiphosphate + Farnesyldiphosphate <=> 8 PPi + 8 H+ + Bactoprenyl diphosphate in the cytosol. Undecaprenyl diphosphate synthase (EC 2.5.1.31), encoded by 1457396_._3_._peg_._2255.
- 2 NAD + CoA + Mevalonic acid <=> 2 NADH + 2 H+ + HMG-CoA in the cytosol. (R)-Mevalonate:NAD+ oxidoreductase (CoA-acetylating) (EC 1.1.1.88), encoded by 1457396_._3_._peg_._1527.

Subsystem: Terpenoid backbone biosynthesis